One subsystem of Model Exported from COBRA Toolbox (emilpaulitz/PCM), a genome-scale metabolic model of an organism or community that the file does not name: 12 reactions and 6 genes.

1. geranylgeranyl pyrophosphate synthetase d0, EC 2.5.1.29
   [PR0101] Isopentenyl_diphosphate + [PR010301] trans_trans-Farnesyl_diphosphate + 11.6275 prot_Q76FS5 -> Diphosphate, Pyrophosphate + Geranylgeranyl_diphosphate  (chloroplast)
   Genes: At1g17050
   Rhea 17653, 17654; KEGG R02061; MetaNetX MNXR198305

2. geranylgeranyl_pyrophosphate_synthetase_d0 (reversible), EC 2.5.1.29
   Diphosphate, Pyrophosphate + Geranylgeranyl_diphosphate + 11.6275 prot_Q76FS5 -> [PR0101] Isopentenyl_diphosphate + [PR010301] trans_trans-Farnesyl_diphosphate  (chloroplast)
   Genes: At1g17050
   Rhea 17653, 17654; KEGG R02061; MetaNetX MNXR198305

3. geranylgeranyl pyrophosphate synthetase d0, EC 2.5.1.29
   [PR0101] Isopentenyl_diphosphate + [PR010301] trans_trans-Farnesyl_diphosphate + 11.2293 prot_Q8S948 -> Diphosphate, Pyrophosphate + Geranylgeranyl_diphosphate  (chloroplast)
   Genes: At1g78510
   Rhea 17653, 17654; KEGG R02061; MetaNetX MNXR198305

4. geranylgeranyl_pyrophosphate_synthetase_d0 (reversible), EC 2.5.1.29
   Diphosphate, Pyrophosphate + Geranylgeranyl_diphosphate + 11.2293 prot_Q8S948 -> [PR0101] Isopentenyl_diphosphate + [PR010301] trans_trans-Farnesyl_diphosphate  (chloroplast)
   Genes: At1g78510
   Rhea 17653, 17654; KEGG R02061; MetaNetX MNXR198305

5. geranylgeranyl pyrophosphate synthetase d0, EC 2.5.1.29
   [PR0101] Isopentenyl_diphosphate + [PR010301] trans_trans-Farnesyl_diphosphate + 8.15985 prot_G00722 -> Diphosphate, Pyrophosphate + Geranylgeranyl_diphosphate  (chloroplast)
   Genes: ATZin9_3G23590
   Rhea 17653, 17654; KEGG R02061; MetaNetX MNXR198305

6. geranylgeranyl_pyrophosphate_synthetase_d0 (reversible), EC 2.5.1.29
   Diphosphate, Pyrophosphate + Geranylgeranyl_diphosphate + 8.15985 prot_G00722 -> [PR0101] Isopentenyl_diphosphate + [PR010301] trans_trans-Farnesyl_diphosphate  (chloroplast)
   Genes: ATZin9_3G23590
   Rhea 17653, 17654; KEGG R02061; MetaNetX MNXR198305

7. geranylgeranyl pyrophosphate synthetase d0, EC 2.5.1.29
   [PR0101] Isopentenyl_diphosphate + [PR010301] trans_trans-Farnesyl_diphosphate + 8.16086 prot_G00766 -> Diphosphate, Pyrophosphate + Geranylgeranyl_diphosphate  (chloroplast)
   Genes: ATZin9_3G23620
   Rhea 17653, 17654; KEGG R02061; MetaNetX MNXR198305

8. geranylgeranyl_pyrophosphate_synthetase_d0 (reversible), EC 2.5.1.29
   Diphosphate, Pyrophosphate + Geranylgeranyl_diphosphate + 8.16086 prot_G00766 -> [PR0101] Isopentenyl_diphosphate + [PR010301] trans_trans-Farnesyl_diphosphate  (chloroplast)
   Genes: ATZin9_3G23620
   Rhea 17653, 17654; KEGG R02061; MetaNetX MNXR198305

9. geranylgeranyl pyrophosphate synthetase d0, EC 2.5.1.29
   [PR0101] Isopentenyl_diphosphate + [PR010301] trans_trans-Farnesyl_diphosphate + 8.45455 prot_G01057 -> Diphosphate, Pyrophosphate + Geranylgeranyl_diphosphate  (chloroplast)
   Genes: ATZin9_4G44120
   Rhea 17653, 17654; KEGG R02061; MetaNetX MNXR198305

10. geranylgeranyl_pyrophosphate_synthetase_d0 (reversible), EC 2.5.1.29
   Diphosphate, Pyrophosphate + Geranylgeranyl_diphosphate + 8.45455 prot_G01057 -> [PR0101] Isopentenyl_diphosphate + [PR010301] trans_trans-Farnesyl_diphosphate  (chloroplast)
   Genes: ATZin9_4G44120
   Rhea 17653, 17654; KEGG R02061; MetaNetX MNXR198305

11. geranylgeranyl pyrophosphate synthetase d0, EC 2.5.1.29
   [PR0101] Isopentenyl_diphosphate + [PR010301] trans_trans-Farnesyl_diphosphate + 8.45455 prot_G01057 + 7.40657 prot_G01085 -> Diphosphate, Pyrophosphate + Geranylgeranyl_diphosphate  (chloroplast)
   Genes: ATZin9_4G44120 and ATZin9_4G45740
   Rhea 17653, 17654; KEGG R02061; MetaNetX MNXR198305

12. geranylgeranyl_pyrophosphate_synthetase_d0 (reversible), EC 2.5.1.29
   Diphosphate, Pyrophosphate + Geranylgeranyl_diphosphate + 8.45455 prot_G01057 + 7.40657 prot_G01085 -> [PR0101] Isopentenyl_diphosphate + [PR010301] trans_trans-Farnesyl_diphosphate  (chloroplast)
   Genes: ATZin9_4G44120 and ATZin9_4G45740
   Rhea 17653, 17654; KEGG R02061; MetaNetX MNXR198305

Subsystem: MetaCyc:geranylgeranyl diphosphate biosynthesis